SRR9206312.asm1 (Gibbons-Lab/2021_microbiome_course_data): Propanoate metabolism
Organism: an organism or community that the file does not name
4 reactions and 4 genes.
The model file names no subsystems; reactions are grouped by the subsystem or pathway that their identifiers have in BiGG, VMH, KEGG or MetaCyc, so a group may be only a fragment of its pathway.

reaction | equation | compartment | EC | gene rule | PMID
ACS2: Acetyl-CoA synthase (propionate) | ATP + CoA + Propionate (n-C3:0) → AMP + Propanoyl-CoA + Diphosphate | cytosol | 6.2.1.17 | k141_136_9 | -
PACPT_1 | CoA + Propionyladenylate ⇌ AMP + Propanoyl-CoA | cytosol | - | k141_136_9 | -
PPCOAC: Propionyl-CoA carboxylase | ATP + Bicarbonate + Propanoyl-CoA → ADP + H+ + (S)-Methylmalonyl-CoA + Phosphate | cytosol | 6.4.1.3 | k141_130_25 or k141_46_95 or k141_47_18 | -
APAT_1 | ATP + Propionate (n-C3:0) ⇌ Propionyladenylate + Diphosphate | cytosol | - | k141_136_9 | -